Organism: Rattus norvegicus
Category: Metabolic

## Summary
A triglyceride (TG, triacylglycerol, TAG, or triacylglyceride) is an ester derived from glycerol and three fatty acids. Triglycerides are the main constituents of body fat in humans and other animals, as well as vegetable fat. They are also present in the blood to enable the bidirectional transference of adipose fat and blood glucose from the liver, and are a major component of human skin oils (Wikipedia). De novo biosynthesis of triglycerides is also known as the phosphatidic acid pathway, and it is mainly associated with the liver and adipose tissue. All membrane-localized enzymes are coloured dark green in the image. First, dihydroxyacetone phosphate (or glycerone phosphate) from glycolysis is used by the cytosolic enzyme glycerol-3-phosphate dehydrogenase [NAD(+)] to synthesize sn-glycerol 3-phosphate. Second, the mitochondrial outer membrane enzyme glycerol-3-phosphate acyltransferase esterifies an acyl-group to the sn-1 position of sn-glycerol 3-phosphate to form 1-acyl-sn-glycerol 3-phosphate (lysophosphatidic acid or LPA). The next three steps are localized to the endoplasmic reticulum membrane. The enzyme 1-acyl-sn-glycerol-3-phosphate acyltransferase converts LPA into phosphatidic acid (1,2-diacyl-sn-glycerol 3-phosphate) by esterifying an acyl-group to the sn-2 position of the glycerol backbone. Next, magnesium-dependent phosphatidate phosphatase catalyzes the conversion of phosphatidic acid into diacylglycerol. Last, the enzyme diacylglycerol O-acyltransferase synthesizes triacylglycerol from diacylglycerol and a fatty acyl-CoA.

## Proteins
Glycerol-3-phosphate dehydrogenase [NAD(+)] (Gpd1l, D3ZAP9); Glycerol-3-phosphate acyltransferase 2, mitochondrial (Gpat2, D3ZI76); 1-acylglycerol-3-phosphate O-acyltransferase 1; Lipin 2; Diacylglycerol O-acyltransferase 1 (Dgat1, Q9ERM3)

## Metabolites
Coenzyme A; DG(20:0/22:0/0:0); Dihydroxyacetone phosphate; Docosanoyl-CoA; Eicosanoyl-CoA; Glycerol 3-phosphate; Hydrogen Ion; Isodocosanoyl-CoA; LPA(20:0/0:0); NAD; NADH; PA(20:0/22:0); Phosphate; TG(20:0/22:0/i-22:0); Water

## Steps
1. NADH + Dihydroxyacetone phosphate + Hydrogen Ion => NAD + Glycerol 3-phosphate; catalysed by Glycerol-3-phosphate dehydrogenase [NAD(+)], cytoplasmic (Gpd1l)
2. Eicosanoyl-CoA + Glycerol 3-phosphate => Coenzyme A + LPA(20:0/0:0); catalysed by Glycerol-3-phosphate acyltransferase 2, mitochondrial (Gpat2)
3. Transport: LPA(20:0/0:0) [Mitochondrial Outer Membrane] => LPA(20:0/0:0) [Endoplasmic Reticulum Membrane]
4. LPA(20:0/0:0) + Docosanoyl-CoA => Coenzyme A + PA(20:0/22:0); catalysed by 1-acylglycerol-3-phosphate O-acyltransferase 1
5. Water + PA(20:0/22:0) => Phosphate + DG(20:0/22:0/0:0); catalysed by Lipin 2
6. Isodocosanoyl-CoA + DG(20:0/22:0/0:0) => Coenzyme A + TG(20:0/22:0/i-22:0); catalysed by Diacylglycerol O-acyltransferase (Dgat1)

## Linked pathways
Glycolysis via Dihydroxyacetone phosphate

Pathway: De Novo Triacylglycerol Biosynthesis TG(20:0/22:0/i-22:0) (SMP0105557, PW106598)